A KEGG organism pathway
Organism: Pseudoxanthomonas sp. JC1303
The steps and any description are KEGG's general ones. This genome's genes are matched to them by orthology.
Only part of this genome's gene assignments is listed here.

Reactions
- NADPH + Glutathione disulfide => NADP+ + Glutathione. 2 Glutathione + NADP+ <=> Glutathione disulfide + NADPH + H+ (R00115, EC 1.8.1.7). Catalysed by glutathione reductase (NADPH): gorA (ACORQU_01110).
- NADP+ => NADPH. 6-Phospho-D-gluconate + NADP+ <=> D-Ribulose 5-phosphate + CO2 + NADPH + H+ (R01528, EC 1.1.1.44). Catalysed by 6-phosphogluconate dehydrogenase: gndA (ACORQU_03330).

This pathway is Glutathione metabolism - Pseudoxanthomonas sp. JC1303.
KEGG pathway psjc00480
Class: Metabolism > Metabolism of other amino acids
